Arginine and proline metabolism in an organism or community that the file does not name
Subsystem of L_rhamnosus_GG (BioSystemsUM/lab_models), a genome-scale metabolic model of an organism or community that the file does not name. It holds 13 reactions and 11 genes.
The model file names no subsystems; reactions are grouped by the subsystem or pathway that their identifiers have in BiGG, VMH, KEGG or MetaCyc, so a group may be only a fragment of its pathway.

reaction | equation | compartment | EC | gene rule | PMID
HPROa: L hydroxyproline reductase NAD | L 1 Pyrroline 3 hydroxy 5 carboxylate + 2 H+ + NADH => Trans 4 Hydroxy L proline + NAD+ | cytoplasm | 1.5.1.12, 1.5.1.2 | LG01863 [LGG_01863] | -
G5SD: Glutamate-5-semialdehyde dehydrogenase | L-Glutamate 5-phosphate + H+ + NADPH => L-Glutamate 5-semialdehyde + NADP+ + Phosphate | cytoplasm | 1.2.1.41 | LG02477 [LGG_02477] or LG02365 [LGG_02365] | -
G5SADs: L-glutamate 5-semialdehyde dehydratase (spontaneous) | L-Glutamate 5-semialdehyde <=> (S)-1-Pyrroline-5-carboxylate + H2O | cytoplasm | - | - | -
PRO1x: Proline oxidase  NAD | (S)-1-Pyrroline-5-carboxylate + H+ + NADH => NAD+ + L-Proline | cytoplasm | 1.5.1.2, 1.5.99.8 | LG01863 [LGG_01863] | -
ORNDC: Ornithine Decarboxylase | H+ + L Ornithine => CO2 + Putrescine | cytoplasm | 4.1.1.17 | LG01698 [LGG_01698] | -
HPROb: L hydroxyproline reductase NADP | L 1 Pyrroline 3 hydroxy 5 carboxylate + 2 H+ + NADPH => Trans 4 Hydroxy L proline + NADP+ | cytoplasm | 1.5.1.12, 1.5.1.2 | LG01863 [LGG_01863] | -
ARGSS: Argininosuccinate synthase | L-Aspartate + ATP + L-Citrulline => AMP + N(omega)-(L-Arginino)succinate + H+ + Diphosphate | cytoplasm | 6.3.4.5 | LG02817 [LGG_02817] | -
ARGSL: Argininosuccinate lyase | N(omega)-(L-Arginino)succinate <=> L-Arginine + Fumarate | cytoplasm | 4.3.2.1 | LG02818 [LGG_02818] | -
ARGTRS_1: Arginyl tRNA synthetase | L-Arginine + ATP + TRNA(Arg) => AMP + L-Arginyl-tRNA(Arg) + H+ + Diphosphate | cytoplasm | - | LG01786 [LGG_01786] | -
R05052: L-erythro-4-Hydroxyglutamate + 2-Oxoglutarate <=> (4R)-4-Hydroxy-2-oxoglutarate + L-Glutamate | 2-Oxoglutarate + L erythro 4 Hydroxyglutamate <=> D 4 Hydroxy 2 oxoglutarate + L-Glutamate | cytoplasm | - | LG01107 [LGG_01107] | -
R00471: (4R)-4-Hydroxy-2-oxoglutarate <=> Pyruvate + Glyoxylate | D 4 Hydroxy 2 oxoglutarate <=> Glyoxylate + Pyruvate | cytoplasm | - | LG00052 [LGG_00052] | -
SSALy: Succinate-semialdehyde dehydrogenase (NADP) | H2O + NADP+ + Succinic semialdehyde => 2 H+ + NADPH + Succinate | cytoplasm | 1.2.1.16, 1.2.1.79 | LG02286 [LGG_02286] | -
MTAN: Methylthioadenosine nucleosidase | 5-Methylthioadenosine + H2O => 5-Methylthio-D-ribose + Adenine | cytoplasm | 3.2.2.16, 3.2.2.9 | LG02007 [LGG_02007] | -